Generated by homology with MetaCyc database (JunGeng/Microbiota-D3): photosynthetic 3-hydroxybutanoate biosynthesis (engineered)
Organism: Holdemania filiformis DSM 12042
3 reactions and 3 genes.

1. 2,3-bisphosphoglycerate-independent phosphoglycerate mutase;2,3-bisphosphoglycerate-dependent phosphoglycerate mutase;cofactor-independent phosphoglycerate mutase (3PGAREARR-RXN), EC 5.4.2.12
   2-phospho-D-glycerate <-> 3-phospho-D-glycerate  (system)
   Genes: WP_006057848.1
   Rhea 15904; KEGG R01518

2. enolase;phosphoglycerate enolase;phosphopyruvate hydratase (2PGADEHYDRAT-RXN), EC 4.2.1.11
   2-phospho-D-glycerate <-> phosphoenolpyruvate + H2O  (system)
   Genes: WP_006057616.1
   Rhea 10167; KEGG R00658

3. pyruvate kinase (PEPDEPHOS-RXN), EC 2.7.1.40
   ADP + phosphoenolpyruvate + H+ -> ATP + pyruvate  (system)
   Genes: WP_039864319.1
   Rhea 18157; KEGG R00200

Genes: WP_006057848.1, WP_006057616.1, WP_039864319.1